One subsystem of EMBL GEMs Ethanoligenens harbinense YUAN 3, a genome-scale metabolic model of Ethanoligenens harbinense YUAN 3: 3 reactions and 2 genes.
The model file names no subsystems; reactions are grouped by the subsystem or pathway that their identifiers have in BiGG, VMH, KEGG or MetaCyc, so a group may be only a fragment of its pathway.

1. Dihydropyrimidinase (5,6-dihydrouracil), EC 3.5.2.2
   5,6-dihydrouracil + H2O => H+ + N-Carbamoyl-beta-alanine  (cytosol)

2. B-ureidopropionase, EC 3.5.1.6
   2 H+ + H2O + N-Carbamoyl-beta-alanine => Beta-Alanine + CO2 + Ammonium  (cytosol)
   Genes: WP_041686707.1

3. Dihydrouracil dehydrogenase (NADP), EC 1.3.1.2
   5,6-dihydrouracil + NADP+ <=> H+ + NADPH + Uracil  (cytosol)
   Genes: WP_013485085.1

Subsystem: Pyrimidine catabolism